Cardiolipin Biosynthesis CL(16:1(9Z)/16:1(9Z)/16:1(9Z)/18:2(9Z,12Z)) (SMP0098683, PW099706)

Organism: Drosophila melanogaster
Category: Metabolic

Summary:
Cardiolipin (CL) is an important component of the inner mitochondrial membrane where it constitutes about 20% of the total lipid composition. It is essential for the optimal function of numerous enzymes that are involved in mitochondrial energy metabolism (Wikipedia). Cardiolipin biosynthesis occurs mainly in the mitochondria, but there also exists an alternative synthesis route for CDP-diacylglycerol that takes place in the endoplasmic reticulum. This second route may supplement this pathway. All membrane-localized enzymes are coloured dark green in the image. First, dihydroxyacetone phosphate (or glycerone phosphate) from glycolysis is used by the cytosolic enzyme glycerol-3-phosphate dehydrogenase [NAD(+)] to synthesize sn-glycerol 3-phosphate. Second, the mitochondrial outer membrane enzyme glycerol-3-phosphate acyltransferase esterifies an acyl-group to the sn-1 position of sn-glycerol 3-phosphate to form 1-acyl-sn-glycerol 3-phosphate (lysophosphatidic acid or LPA). Third, the enzyme 1-acyl-sn-glycerol-3-phosphate acyltransferase converts LPA into phosphatidic acid (PA or 1,2-diacyl-sn-glycerol 3-phosphate) by esterifying an acyl-group to the sn-2 position of the glycerol backbone. PA is then transferred to the inner mitochondrial membrane to continue cardiolipin synthesis. Fourth, magnesium-dependent phosphatidate cytidylyltransferase catalyzes the conversion of PA into CDP-diacylglycerol. Fifth, CDP-diacylglycerol--glycerol-3-phosphate 3-phosphatidyltransferase synthesizes phosphatidylglycerophosphate (PGP). Sixth, phosphatidylglycerophosphatase and protein-tyrosine phosphatase dephosphorylates PGP to form phosphatidylglycerol (PG). Last, cardiolipin synthase catalyzes the synthesis of cardiolipin by transferring a phosphatidyl group from a second CDP-diacylglycerol to PG. It requires a divalent metal cation cofactor.

Reactions and transport:
1. NADH + Dihydroxyacetone phosphate + Hydrogen Ion => NAD + Glycerol 3-phosphate; enzyme: Glycerol-3-phosphate dehydrogenase [NAD(+)], cytoplasmic (Gpdh)
2. Palmitoleyl-CoA + Glycerol 3-phosphate => Coenzyme A + LPA(16:1(9Z)/0:0); enzyme: BcDNA.GH07066 (mino)
3. LPA(16:1(9Z)/0:0) + Palmitoleyl-CoA => Coenzyme A + PA(16:1(9Z)/16:1(9Z)); enzyme: 1-acyl-sn-glycerol-3-phosphate acyltransferase (Agpat1)
4. Transport: PA(16:1(9Z)/16:1(9Z)) [Mitochondrial Outer Membrane] => PA(16:1(9Z)/16:1(9Z)) [Mitochondrial Inner Membrane]
5. Cytidine triphosphate + PA(16:1(9Z)/16:1(9Z)) => CDP-DG(16:1(9Z)/16:1(9Z)) + Pyrophosphate; enzyme: Phosphatidate cytidylyltransferase (CdsA-RA); EC 2.7.7.41
6. CDP-DG(16:1(9Z)/16:1(9Z)) + Glycerol 3-phosphate => Cytidine monophosphate + PGP(16:1(9Z)/16:1(9Z)); enzyme: CDP-diacylglycerol--glycerol-3-phosphate 3-phosphatidyltransferase (PL D); EC 2.7.8.5
7. PGP(16:1(9Z)/16:1(9Z)) + Water => PG(16:1(9Z)/16:1(9Z)) + Phosphate; enzyme: Phosphatidylglycerophosphatase and protein-tyrosine phosphatase 1 (PTPMT1)
8. PG(16:1(9Z)/16:1(9Z)) + CDP-DG(16:1(9Z)/18:2(9Z,12Z)) => Cytidine monophosphate + CL(16:1(9Z)/16:1(9Z)/16:1(9Z)/18:2(9Z,12Z)); enzyme: Probable cardiolipin synthase (CMP-forming) (CLS)

Linked pathways:
Glycolysis via Dihydroxyacetone phosphate

Proteins:
Phosphatidate cytidylyltransferase (CdsA-RA, B6IDT4); BcDNA.GH07066 (mino, Q9Y137); 1-acyl-sn-glycerol-3-phosphate acyltransferase (Agpat1, Q9VYJ4); Glycerol-3-phosphate dehydrogenase [NAD(+)], cytoplasmic (Gpdh, Q9VML0); CDP-diacylglycerol--glycerol-3-phosphate 3-phosphatidyltransferase (PL D, Q9VE36); Phosphatidylglycerophosphatase and protein-tyrosine phosphatase 1 (PTPMT1, Q9VCI6); Probable cardiolipin synthase (CMP-forming) (CLS, Q9VBN4)

Metabolites:
CDP-DG(16:1(9Z)/16:1(9Z)); CDP-DG(16:1(9Z)/18:2(9Z,12Z)); CL(16:1(9Z)/16:1(9Z)/16:1(9Z)/18:2(9Z,12Z)); Coenzyme A; Cytidine monophosphate; Cytidine triphosphate; Dihydroxyacetone phosphate; Glycerol 3-phosphate; Hydrogen Ion; LPA(16:1(9Z)/0:0); NAD; NADH; PA(16:1(9Z)/16:1(9Z)); PG(16:1(9Z)/16:1(9Z)); PGP(16:1(9Z)/16:1(9Z)); Palmitoleyl-CoA; Phosphate; Pyrophosphate; Water